Phosphoglycerolipid metabolism in an organism or community that the file does not name
Subsystem of conversion (BioSystemsUM/merlinv4_paper), a genome-scale metabolic model of an organism or community that the file does not name. It holds 12 reactions and 5 genes.
The model file names no subsystems; reactions are grouped by the subsystem or pathway that their identifiers have in BiGG, VMH, KEGG or MetaCyc, so a group may be only a fragment of its pathway.

1. Cis-hexadec-9-enoyl-[acyl-carrierprotein](n-C16:1)+1-octadec-9-enoyl-sn-glycerol3-phosphate=>1-(9Z)-octadecenoyl,2-(9Z)-hexadecenoyl-sn-glycerol3-phosphate+Acylcarrierprotein (AGPATACP_OLE_HDE)
   1-octadec-9-enoyl-sn-glycerol 3-phosphate_C21H39O7P + Cis-hexadec-9-enoyl-[acyl-carrier protein] (n-C16:1)_C16H29OSR → Acyl carrier protein_HSR + 1-(9Z)-octadecenoyl,2-(9Z)-hexadecenoyl-sn-glycerol 3-phosphate_C37H67O8P  (4)
   Genes: SYNPCC7942_RS07455

2. 1-(9Z)-octadecenoyl,2-(9Z)-hexadecenoyl-sn-glycerol3-phosphate+H2OH2O=>Phosphate+1,2-Diacyl-sn-glycerol(1-(9Z)-octadecenoyl,2-(9Z)-hexadecenoyl,18:1(9Z)/16:1(9Z)) (PAPA_OLE_HDE)
   H2O H2O_H2O + 1-(9Z)-octadecenoyl,2-(9Z)-hexadecenoyl-sn-glycerol 3-phosphate_C37H67O8P → Phosphate_HO4P + 1,2-Diacyl-sn-glycerol (1-(9Z)-octadecenoyl,2-(9Z)-hexadecenoyl, 18:1(9Z)/16:1(9Z))_C37H68O5  (4)
   Genes: SYNPCC7942_RS04020

3. ATPC10H12N5O13P3+1,2-Diacyl-sn-glycerol(1-(9Z)-octadecenoyl,2-(9Z)-hexadecenoyl,18:1(9Z)/16:1(9Z))=>1-(9Z)-octadecenoyl,2-(9Z)-hexadecenoyl-sn-glycerol3-phosphate+H++ADPC10H12N5O10P2 (DAGK_OLE_HDE)
   ATP C10H12N5O13P3_C10H12N5O13P3 + 1,2-Diacyl-sn-glycerol (1-(9Z)-octadecenoyl,2-(9Z)-hexadecenoyl, 18:1(9Z)/16:1(9Z))_C37H68O5 → ADP C10H12N5O10P2_C10H12N5O10P2 + 1-(9Z)-octadecenoyl,2-(9Z)-hexadecenoyl-sn-glycerol 3-phosphate_C37H67O8P + H+_H  (4)
   Genes: SYNPCC7942_RS02045

4. H++CTPC9H12N3O14P3+1-(9Z)-octadecenoyl,2-hexadecanoyl-sn-glycerol3-phosphate=>Diphosphate+CDP-1-(11Z)-octadecenoyl,2-hexadecanoyl-sn-glycerol (CDPDAGS_OLE_PALM)
   CTP C9H12N3O14P3_C9H12N3O14P3 + H+_H + 1-(9Z)-octadecenoyl,2-hexadecanoyl-sn-glycerol 3-phosphate_C37H69O8P → Diphosphate_HO7P2 + CDP-1-(11Z)-octadecenoyl,2-hexadecanoyl-sn-glycerol_C46H81N3O15P2  (4)
   Genes: SYNPCC7942_RS02010

5. CDP-1-(11Z)-octadecenoyl,2-hexadecanoyl-sn-glycerol+Glycerol3-phosphate=>Phosphatidylglycerophosphate(1-(9Z)-octadecenoyl,2-hexadecanoyl,18:1(9Z)/16:0)+H++CMPC9H12N3O8P (PGPS_OLE_PALM)
   CDP-1-(11Z)-octadecenoyl,2-hexadecanoyl-sn-glycerol_C46H81N3O15P2 + Glycerol 3-phosphate_C3H7O6P → CMP C9H12N3O8P_C9H12N3O8P + Phosphatidylglycerophosphate (1-(9Z)-octadecenoyl,2-hexadecanoyl, 18:1(9Z)/16:0)_C40H75O13P2 + H+_H  (4)
   Genes: SYNPCC7942_RS09260

6. Phosphatidylglycerophosphate(1-(9Z)-octadecenoyl,2-hexadecanoyl,18:1(9Z)/16:0)+H2OH2O=>Phosphatidylglycerol(1-(9Z)-octadecenoyl,2-hexadecanoyl,18:1(9Z)/16:0)+Phosphate (PGPP_OLE_PALM)
   H2O H2O_H2O + Phosphatidylglycerophosphate (1-(9Z)-octadecenoyl,2-hexadecanoyl, 18:1(9Z)/16:0)_C40H75O13P2 → Phosphatidylglycerol (1-(9Z)-octadecenoyl,2-hexadecanoyl, 18:1(9Z)/16:0)_C40H76O10P + Phosphate_HO4P  (4)

7. 1-hexadec-9-enoyl-sn-glycerol3-phosphate+Palmitoyl-ACP(n-C16:0ACP)=>1-9-Hexadecenoyl-2-Hexadecanoyl-sn-glycerol-3-phosphate+Acylcarrierprotein (AGPATACP_HDE_PALM)
   Palmitoyl-ACP (n-C16:0ACP)_C16H31ORS + 1-hexadec-9-enoyl-sn-glycerol 3-phosphate_C19H35O7P → 1-9-Hexadecenoyl-2-Hexadecanoyl-sn-glycerol-3-phosphate_C35H65O8P + Acyl carrier protein_HSR  (4)
   Genes: SYNPCC7942_RS07455

8. H2OH2O+1-9-Hexadecenoyl-2-Hexadecanoyl-sn-glycerol-3-phosphate=>1,2-Diacyl-sn-glycerol(16:1(9Z)/16:0)+Phosphate (PAPA_HDE_PALM)
   H2O H2O_H2O + 1-9-Hexadecenoyl-2-Hexadecanoyl-sn-glycerol-3-phosphate_C35H65O8P → Phosphate_HO4P + 1,2-Diacyl-sn-glycerol(16:1(9Z)/16:0)_C35H66O5  (4)
   Genes: SYNPCC7942_RS04020

9. ATPC10H12N5O13P3+1,2-Diacyl-sn-glycerol(16:1(9Z)/16:0)=>H++1-9-Hexadecenoyl-2-Hexadecanoyl-sn-glycerol-3-phosphate+ADPC10H12N5O10P2 (DAGK_HDE_PALM)
   ATP C10H12N5O13P3_C10H12N5O13P3 + 1,2-Diacyl-sn-glycerol(16:1(9Z)/16:0)_C35H66O5 → 1-9-Hexadecenoyl-2-Hexadecanoyl-sn-glycerol-3-phosphate_C35H65O8P + ADP C10H12N5O10P2_C10H12N5O10P2 + H+_H  (4)
   Genes: SYNPCC7942_RS02045

10. Palmitoyl-ACP(n-C16:0ACP)+1-octadec-9-enoyl-sn-glycerol3-phosphate=>Acylcarrierprotein+1-(9Z)-octadecenoyl,2-hexadecanoyl-sn-glycerol3-phosphate (AGPATACP_OLE_PALM)
   1-octadec-9-enoyl-sn-glycerol 3-phosphate_C21H39O7P + Palmitoyl-ACP (n-C16:0ACP)_C16H31ORS → Acyl carrier protein_HSR + 1-(9Z)-octadecenoyl,2-hexadecanoyl-sn-glycerol 3-phosphate_C37H69O8P  (4)
   Genes: SYNPCC7942_RS07455

11. H2OH2O+1-(9Z)-octadecenoyl,2-hexadecanoyl-sn-glycerol3-phosphate=>Phosphate+1,2-Diacyl-sn-glycerol(1-(9Z)-octadecenoyl,2-hexadecanoyl,18:1(9Z)/16:0) (PAPA_OLE_PALM)
   H2O H2O_H2O + 1-(9Z)-octadecenoyl,2-hexadecanoyl-sn-glycerol 3-phosphate_C37H69O8P → Phosphate_HO4P + 1,2-Diacyl-sn-glycerol (1-(9Z)-octadecenoyl,2-hexadecanoyl, 18:1(9Z)/16:0)_C37H70O5  (4)
   Genes: SYNPCC7942_RS04020

12. ATPC10H12N5O13P3+1,2-Diacyl-sn-glycerol(1-(9Z)-octadecenoyl,2-hexadecanoyl,18:1(9Z)/16:0)=>H++ADPC10H12N5O10P2+1-(9Z)-octadecenoyl,2-hexadecanoyl-sn-glycerol3-phosphate (DAGK_OLE_PALM)
   ATP C10H12N5O13P3_C10H12N5O13P3 + 1,2-Diacyl-sn-glycerol (1-(9Z)-octadecenoyl,2-hexadecanoyl, 18:1(9Z)/16:0)_C37H70O5 → ADP C10H12N5O10P2_C10H12N5O10P2 + H+_H + 1-(9Z)-octadecenoyl,2-hexadecanoyl-sn-glycerol 3-phosphate_C37H69O8P  (4)
   Genes: SYNPCC7942_RS02045

Genes: SYNPCC7942_RS04020, SYNPCC7942_RS07455, SYNPCC7942_RS02010, SYNPCC7942_RS09260, SYNPCC7942_RS02045